Pathway: Biosynthesis of cofactors - Acetobacter pasteurianus IFO 3283-12 (part 1 of 2)
KEGG pathway apg01240
Organism: Acetobacter pasteurianus IFO 3283-12 (Prokaryotes > Bacteria > Alphaproteobacteria > Acetobacter)
Projected from a reference pathway through KEGG orthologs, so not all of it need apply to this organism.
Only part of this genome's gene assignments is listed here.
Class: Pathway map

Cobalamin biosynthesis, cobyrinate a,c-diamide => cobalamin (module M00122, complete in this genome)
1. Cob(II)yrinate a,c diamide => Adenosyl cobyrinate a,c diamide. 2 ATP + 2 Cob(II)yrinate a,c diamide + [Reduced NADPH---hemoprotein reductase] <=> 2 Triphosphate + 2 Adenosyl cobyrinate a,c diamide + [Oxidized NADPH---hemoprotein reductase] (R12184, EC 2.5.1.17). Catalysed by cob(I)alamin adenosyltransferase: APA12_07140; cob(I)alamin adenosyltransferase: cobOP (APA12_22490).
2. Adenosyl cobyrinate a,c diamide => Adenosyl cobyrinate hexaamide. Adenosyl cobyrinate a,c diamide + 4 L-Glutamine + 4 ATP + 4 H2O <=> Adenosyl cobyrinate hexaamide + 4 L-Glutamate + 4 Orthophosphate + 4 ADP (R05225, EC 6.3.5.10). Catalysed by adenosylcobyric acid synthase: cobQ (APA12_22480).
3. Adenosyl cobyrinate hexaamide => Adenosyl cobinamide. ATP + Adenosyl cobyrinate hexaamide + (R)-1-Aminopropan-2-ol <=> ADP + Orthophosphate + Adenosyl cobinamide (R07302, EC 6.3.1.10). Catalysed by cobalamin biosynthesis protein CobC: APA12_22460; adenosylcobinamide-phosphate synthase: cobD_cbiB (APA12_22450).
4. Adenosyl cobinamide => Adenosyl cobinamide phosphate. Adenosyl cobinamide + ATP <=> Adenosyl cobinamide phosphate + ADP (R05221, EC 2.7.1.156). Catalysed by adenosylcobinamide kinase / adenosylcobinamide-phosphate guanylyltransferase: cobP (APA12_22420). Alternatively: Adenosyl cobinamide + GTP <=> Adenosyl cobinamide phosphate + GDP (R06558, EC 2.7.1.156). Catalysed by adenosylcobinamide kinase / adenosylcobinamide-phosphate guanylyltransferase: cobP.
- Alternative to steps 3-4: Adenosyl cobyrinate hexaamide => Adenosyl cobinamide phosphate. Adenosyl cobyrinate hexaamide + D-1-Aminopropan-2-ol O-phosphate + ATP <=> Adenosyl cobinamide phosphate + ADP + Orthophosphate (R06529, EC 6.3.1.10). Catalysed by cobalamin biosynthesis protein CobC: APA12_22460; adenosylcobinamide-phosphate synthase: cobD_cbiB.
5. Adenosyl cobinamide phosphate => Adenosine-GDP-cobinamide. Adenosyl cobinamide phosphate + GTP <=> Adenosine-GDP-cobinamide + Diphosphate (R05222, EC 2.7.7.62). Catalysed by adenosylcobinamide kinase / adenosylcobinamide-phosphate guanylyltransferase: cobP.
6. New starting compound: Dimethylbenzimidazole => N1-(5-Phospho-alpha-D-ribosyl)-5,6-dimethylbenzimidazole. Nicotinate D-ribonucleotide + Dimethylbenzimidazole <=> Nicotinate + N1-(5-Phospho-alpha-D-ribosyl)-5,6-dimethylbenzimidazole + H+ (R04148, EC 2.4.2.21). Catalysed by nicotinate-nucleotide--dimethylbenzimidazole phosphoribosyltransferase: APA12_22430.
7. N1-(5-Phospho-alpha-D-ribosyl)-5,6-dimethylbenzimidazole => alpha-Ribazole. N1-(5-Phospho-alpha-D-ribosyl)-5,6-dimethylbenzimidazole + H2O <=> alpha-Ribazole + Orthophosphate (R04594, EC 3.1.3.73). Catalysed by alpha-ribazole phosphatase: APA12_22500, APA12_25880.
8. Adenosine-GDP-cobinamide + alpha-Ribazole => Cobamide coenzyme. Cobamide coenzyme + GMP <=> Adenosine-GDP-cobinamide + alpha-Ribazole (R05223, EC 2.7.8.26). Catalysed by adenosylcobinamide-GDP ribazoletransferase: APA12_22440.

Pimeloyl-ACP biosynthesis, BioC-BioH pathway, malonyl-ACP => pimeloyl-ACP (module M00572, complete in this genome)
1. Malonyl-[acyl-carrier protein] => Malonyl-[acp] methyl ester. S-Adenosyl-L-methionine + Malonyl-[acyl-carrier protein] <=> S-Adenosyl-L-homocysteine + Malonyl-[acp] methyl ester (R09543, EC 2.1.1.197). Catalysed by malonyl-CoA O-methyltransferase: APA12_10930.
2. Malonyl-[acp] methyl ester => 3-Ketoglutaryl-[acp] methyl ester. Malonyl-[acp] methyl ester + Malonyl-[acyl-carrier protein] <=> 3-Ketoglutaryl-[acp] methyl ester + CO2 + Acyl-carrier protein (R10115, EC 2.3.1.179). Catalysed by 3-oxoacyl-[acyl-carrier-protein] synthase II: APA12_11730.
3. 3-Ketoglutaryl-[acp] methyl ester => 3-Hydroxyglutaryl-[acp] methyl ester. 3-Ketoglutaryl-[acp] methyl ester + NADPH + H+ <=> 3-Hydroxyglutaryl-[acp] methyl ester + NADP+ (R10116, EC 1.1.1.100). Catalysed by 3-oxoacyl-[acyl-carrier protein] reductase: APA12_03300, APA12_05720, APA12_11750, APA12_22030, APA12_41590.
4. 3-Hydroxyglutaryl-[acp] methyl ester => Enoylglutaryl-[acp] methyl ester. 3-Hydroxyglutaryl-[acp] methyl ester <=> Enoylglutaryl-[acp] methyl ester + H2O (R10117, EC 4.2.1.59). Catalysed by 3-hydroxyacyl-[acyl-carrier-protein] dehydratase: fabZ (APA12_06590).
5. Enoylglutaryl-[acp] methyl ester => Glutaryl-[acp] methyl ester. Enoylglutaryl-[acp] methyl ester + NADPH + H+ <=> Glutaryl-[acp] methyl ester + NADP+ (R10118, EC 1.3.1.10). Catalysed by enoyl-[acyl-carrier protein] reductase I: APA12_11520.
6. Glutaryl-[acp] methyl ester => 3-Ketopimeloyl-[acp] methyl ester. Glutaryl-[acp] methyl ester + Malonyl-[acyl-carrier protein] <=> 3-Ketopimeloyl-[acp] methyl ester + CO2 + Acyl-carrier protein (R10119, EC 2.3.1.179). Catalysed by 3-oxoacyl-[acyl-carrier-protein] synthase II: APA12_11730.
7. 3-Ketopimeloyl-[acp] methyl ester => 3-Hydroxypimeloyl-[acp] methyl ester. 3-Ketopimeloyl-[acp] methyl ester + NADPH + H+ <=> 3-Hydroxypimeloyl-[acp] methyl ester + NADP+ (R10120, EC 1.1.1.100). Catalysed by 3-oxoacyl-[acyl-carrier protein] reductase: APA12_03300, APA12_05720, APA12_11750, APA12_22030, APA12_41590.
8. 3-Hydroxypimeloyl-[acp] methyl ester => Enoylpimeloyl-[acp] methyl ester. 3-Hydroxypimeloyl-[acp] methyl ester <=> Enoylpimeloyl-[acp] methyl ester + H2O (R10121, EC 4.2.1.59). Catalysed by 3-hydroxyacyl-[acyl-carrier-protein] dehydratase: fabZ.
9. Enoylpimeloyl-[acp] methyl ester => Pimeloyl-[acyl-carrier protein] methyl ester. Enoylpimeloyl-[acp] methyl ester + NADPH + H+ <=> Pimeloyl-[acyl-carrier protein] methyl ester + NADP+ (R10122, EC 1.3.1.10). Catalysed by enoyl-[acyl-carrier protein] reductase I: APA12_11520.
10. Pimeloyl-[acyl-carrier protein] methyl ester => Pimeloyl-[acyl-carrier protein]. Pimeloyl-[acyl-carrier protein] methyl ester + H2O <=> Pimeloyl-[acyl-carrier protein] + Methanol (R09725, EC 3.1.1.85). Catalysed by pimeloyl-[acyl-carrier protein] methyl ester esterase: APA12_10920.

Pyrimidine ribonucleotide biosynthesis, UMP => UDP/UTP,CDP/CTP (module M00052, complete in this genome)
1. UMP <=> UDP. ATP + UMP <=> ADP + UDP (R00158, EC 2.7.4.22). Catalysed by uridylate kinase: APA12_06500.
2. UDP <=> UTP. ATP + UDP <=> ADP + UTP (R00156, EC 2.7.4.6). Catalysed by nucleoside-diphosphate kinase: APA12_19610.
3. UTP => CTP. ATP + UTP + Ammonia <=> ADP + Orthophosphate + CTP (R00571, EC 6.3.4.2). Catalysed by CTP synthase: APA12_12270. Alternatively: ATP + UTP + L-Glutamine + H2O <=> ADP + Orthophosphate + CTP + L-Glutamate (R00573, EC 6.3.4.2). Catalysed by CTP synthase: APA12_12270.
4. CTP <=> CDP. ATP + CDP <=> ADP + CTP (R00570, EC 2.7.4.6). Catalysed by nucleoside-diphosphate kinase: APA12_19610.

Coenzyme A biosynthesis, pantothenate => CoA (module M00120, complete in this genome)
1. Pantothenate => D-4'-Phosphopantothenate. ATP + Pantothenate <=> ADP + D-4'-Phosphopantothenate (R03018, EC 2.7.1.33). Catalysed by type III pantothenate kinase: baf (APA12_16290).
2. D-4'-Phosphopantothenate => (R)-4'-Phosphopantothenoyl-L-cysteine. CTP + D-4'-Phosphopantothenate + L-Cysteine <=> CMP + Diphosphate + (R)-4'-Phosphopantothenoyl-L-cysteine (R04231, EC 6.3.2.5). Catalysed by phosphopantothenoylcysteine decarboxylase / phosphopantothenate---cysteine ligase: APA12_12360.
3. (R)-4'-Phosphopantothenoyl-L-cysteine => Pantetheine 4'-phosphate. (R)-4'-Phosphopantothenoyl-L-cysteine <=> Pantetheine 4'-phosphate + CO2 (R03269, EC 4.1.1.36). Catalysed by phosphopantothenoylcysteine decarboxylase / phosphopantothenate---cysteine ligase: APA12_12360.
4. Pantetheine 4'-phosphate => Dephospho-CoA. ATP + Pantetheine 4'-phosphate <=> Diphosphate + Dephospho-CoA (R03035, EC 2.7.7.3). Catalysed by pantetheine-phosphate adenylyltransferase: APA12_24310.
5. Dephospho-CoA => CoA. ATP + Dephospho-CoA <=> ADP + CoA (R00130, EC 2.7.1.24). Catalysed by dephospho-CoA kinase: APA12_08700.

Biotin biosynthesis, pimeloyl-ACP/CoA => biotin (module M00123, complete in this genome)
1. Pimeloyl-[acyl-carrier protein] => 8-Amino-7-oxononanoate. Pimeloyl-[acyl-carrier protein] + L-Alanine <=> 8-Amino-7-oxononanoate + Acyl-carrier protein + CO2 (R10124, EC 2.3.1.47). Catalysed by 8-amino-7-oxononanoate synthase: APA12_10910, APA12_16060.
2. New starting compound: Pimeloyl-CoA => 8-Amino-7-oxononanoate. Pimeloyl-CoA + L-Alanine <=> 8-Amino-7-oxononanoate + CoA + CO2 (R03210, EC 2.3.1.47). Catalysed by 8-amino-7-oxononanoate synthase: APA12_10910, APA12_16060.
3. 8-Amino-7-oxononanoate => 7,8-Diaminononanoate. S-Adenosyl-L-methionine + 8-Amino-7-oxononanoate <=> S-Adenosyl-4-methylthio-2-oxobutanoate + 7,8-Diaminononanoate (R03231, EC 2.6.1.62). Catalysed by adenosylmethionine---8-amino-7-oxononanoate aminotransferase: APA12_10900.
4. 7,8-Diaminononanoate => Dethiobiotin. ATP + 7,8-Diaminononanoate + CO2 <=> ADP + Orthophosphate + Dethiobiotin (R03182, EC 6.3.3.3). Catalysed by dethiobiotin synthetase: APA12_10930.
5. Dethiobiotin => Biotin. Dethiobiotin + Sulfur donor + 2 S-Adenosyl-L-methionine + 2 e- + 2 H+ <=> Biotin + 2 L-Methionine + 2 5'-Deoxyadenosine (R01078, EC 2.8.1.6). Catalysed by biotin synthase: APA12_11590.

Molybdenum cofactor biosynthesis, GTP => molybdenum cofactor (module M00880, complete in this genome)
1. GTP => (8S)-3',8-Cyclo-7,8-dihydroguanosine 5'-triphosphate. GTP + S-Adenosyl-L-methionine + Reduced acceptor <=> (8S)-3',8-Cyclo-7,8-dihydroguanosine 5'-triphosphate + 5'-Deoxyadenosine + L-Methionine + Acceptor (R09394, EC 4.1.99.22). Catalysed by GTP 3',8-cyclase: APA12_11190.
2. (8S)-3',8-Cyclo-7,8-dihydroguanosine 5'-triphosphate => Precursor Z. (8S)-3',8-Cyclo-7,8-dihydroguanosine 5'-triphosphate + H2O <=> Precursor Z + Diphosphate (R11372, EC 4.6.1.17). Catalysed by cyclic pyranopterin monophosphate synthase: moaC (APA12_12190).
3. Precursor Z => Molybdopterin. Precursor Z + 2 Thiocarboxy-[sulfur-carrier protein] <=> Molybdopterin + 2 Sulfur-carrier protein (R09395, EC 2.8.1.12). Catalysed by molybdopterin synthase catalytic subunit: MoeE (APA12_10890).
4. Molybdopterin => Adenylated molybdopterin. ATP + Molybdopterin <=> Diphosphate + Adenylated molybdopterin (R09726, EC 2.7.7.75). Catalysed by molybdopterin adenylyltransferase: APA12_18430.
5. Adenylated molybdopterin => Molybdoenzyme molybdenum cofactor. Adenylated molybdopterin + Molybdate <=> Molybdoenzyme molybdenum cofactor + AMP + H2O (R09735, EC 2.10.1.1). Catalysed by molybdopterin molybdotransferase: moeA (APA12_10950), moeA (APA12_14820).

Adenine ribonucleotide biosynthesis, IMP => ADP,ATP (module M00049, complete in this genome)
1. IMP => N6-(1,2-Dicarboxyethyl)-AMP. GTP + IMP + L-Aspartate <=> GDP + Orthophosphate + N6-(1,2-Dicarboxyethyl)-AMP (R01135, EC 6.3.4.4). Catalysed by adenylosuccinate synthase: APA12_03160.
2. N6-(1,2-Dicarboxyethyl)-AMP => AMP. N6-(1,2-Dicarboxyethyl)-AMP <=> Fumarate + AMP (R01083, EC 4.3.2.2). Catalysed by adenylosuccinate lyase: APA12_12070.
3. AMP => ADP. ATP + AMP <=> 2 ADP (R00127, EC 2.7.4.3). Catalysed by adenylate kinase: APA12_09520.
4. ADP => ATP. ATP + NDP <=> ADP + Nucleoside triphosphate (R00331, EC 2.7.4.6). Catalysed by nucleoside-diphosphate kinase: APA12_19610.

Lipoic acid biosynthesis, plants and bacteria, octanoyl-ACP => dihydrolipoyl-E2/H (module M00881, complete in this genome)
1. Octanoyl-[acp] => [Lipoyl-carrier protein E2]-N6-octanoyl-L-lysine. Octanoyl-[acp] + Lipoyl-carrier protein E2 <=> [Lipoyl-carrier protein E2]-N6-octanoyl-L-lysine + Acyl-carrier protein (R12427, EC 2.3.1.181). Catalysed by lipoyl(octanoyl) transferase: APA12_11150.
2. [Lipoyl-carrier protein E2]-N6-octanoyl-L-lysine => Enzyme N6-(dihydrolipoyl)lysine. [Lipoyl-carrier protein E2]-N6-octanoyl-L-lysine + [Fe-S] cluster scaffold protein carrying a [4Fe-4S]2+ cluster + 2 S-Adenosyl-L-methionine + 2 Reduced [2Fe-2S] ferredoxin + 8 H+ <=> Enzyme N6-(dihydrolipoyl)lysine + [Fe-S] cluster scaffold protein + 2 Hydrogen sulfide + 4 Fe2+ + 2 L-Methionine + 2 5'-Deoxyadenosine + 2 Oxidized [2Fe-2S] ferredoxin (R12423, EC 2.8.1.8). Catalysed by lipoyl synthase: APA12_12140.
3. From the substrate of step 1: Octanoyl-[acp] => [Glycine cleavage system H]-N6-octanoyl-L-lysine. Octanoyl-[acp] + Glycine cleavage system H <=> [Glycine cleavage system H]-N6-octanoyl-L-lysine + Acyl-carrier protein (R12428, EC 2.3.1.181). Catalysed by lipoyl(octanoyl) transferase: APA12_11150.
4. [Glycine cleavage system H]-N6-octanoyl-L-lysine => Dihydrolipoylprotein. [Glycine cleavage system H]-N6-octanoyl-L-lysine + [Fe-S] cluster scaffold protein carrying a [4Fe-4S]2+ cluster + 2 S-Adenosyl-L-methionine + 2 Reduced [2Fe-2S] ferredoxin + 8 H+ <=> Dihydrolipoylprotein + [Fe-S] cluster scaffold protein + 2 Hydrogen sulfide + 4 Fe2+ + 2 L-Methionine + 2 5'-Deoxyadenosine + 2 Oxidized [2Fe-2S] ferredoxin (R12424, EC 2.8.1.8). Catalysed by lipoyl synthase: APA12_12140.

Glutathione biosynthesis, glutamate => glutathione (module M00118, complete in this genome)
1. L-Glutamate => gamma-L-Glutamyl-L-cysteine. ATP + L-Glutamate + L-Cysteine <=> ADP + Orthophosphate + gamma-L-Glutamyl-L-cysteine (R00894, EC 6.3.2.2). Catalysed by glutamate---cysteine ligase: APA12_17270.
2. gamma-L-Glutamyl-L-cysteine => Glutathione. ATP + gamma-L-Glutamyl-L-cysteine + Glycine <=> ADP + Orthophosphate + Glutathione (R00497, EC 6.3.2.3). Catalysed by glutathione synthase: APA12_16860.

Cobalamin biosynthesis, anaerobic, uroporphyrinogen III => sirohydrochlorin => cobyrinate a,c-diamide (module M00924, partly present)
1. Uroporphyrinogen III => Precorrin 2. 2 S-Adenosyl-L-methionine + Uroporphyrinogen III <=> 2 S-Adenosyl-L-homocysteine + Precorrin 2 (R03194, EC 2.1.1.107). Catalysed by uroporphyrin-III C-methyltransferase / precorrin-2 dehydrogenase / sirohydrochlorin ferrochelatase: APA12_21940.
2. Precorrin 2 => Sirohydrochlorin. Precorrin 2 + NAD+ <=> Sirohydrochlorin + NADH + H+ (R03947, EC 1.3.1.76). Catalysed by uroporphyrin-III C-methyltransferase / precorrin-2 dehydrogenase / sirohydrochlorin ferrochelatase: APA12_21940.
3. Sirohydrochlorin => Cobalt-sirohydrochlorin. Reaction R05807.
4. Cobalt-sirohydrochlorin => Cobalt-factor III. Cobalt-sirohydrochlorin + S-Adenosyl-L-methionine <=> Cobalt-factor III + S-Adenosyl-L-homocysteine (R05808, EC 2.1.1.151). Catalysed by precorrin-2/cobalt-factor-2 C20-methyltransferase: APA12_14540.
5. Cobalt-factor III => Cobalt-precorrin 4. S-Adenosyl-L-methionine + Cobalt-factor III + Reduced acceptor <=> S-Adenosyl-L-homocysteine + Cobalt-precorrin 4 + Acceptor (R11580, EC 2.1.1.272). Catalysed by precorrin-3B C17-methyltransferase / cobalt-factor III methyltransferase: APA12_14530.
6. Cobalt-precorrin 4 => Cobalt-precorrin 5A. Cobalt-precorrin 4 + S-Adenosyl-L-methionine <=> Cobalt-precorrin 5A + S-Adenosyl-L-homocysteine (R05810, EC 2.1.1.271). Catalysed by precorrin-4/cobalt-precorrin-4 C11-methyltransferase: APA12_14490.
7. Cobalt-precorrin 5A => Cobalt-precorrin 5B. Cobalt-precorrin 5A + H2O <=> Cobalt-precorrin 5B + Acetaldehyde (R07772, EC 3.7.1.12). Catalysed by cobalt-precorrin 5A hydrolase: cbiG (APA12_14500).
8. Cobalt-precorrin 5B => Cobalt-precorrin 6. Cobalt-precorrin 5B + S-Adenosyl-L-methionine <=> Cobalt-precorrin 6 + S-Adenosyl-L-homocysteine (R07773, EC 2.1.1.195). Catalysed by cobalt-precorrin-5B (C1)-methyltransferase: cbiD (APA12_14480).
9. Cobalt-precorrin 6 => Cobalt-dihydro-precorrin 6. Cobalt-precorrin 6 + NADH + H+ <=> Cobalt-dihydro-precorrin 6 + NAD+ (R05812, EC 1.3.1.106). Catalysed by precorrin-6A/cobalt-precorrin-6A reductase: APA12_14520.
10. Cobalt-dihydro-precorrin 6 => Cobalt-precorrin 7. Cobalt-dihydro-precorrin 6 + S-Adenosyl-L-methionine <=> Cobalt-precorrin 7 + S-Adenosyl-L-homocysteine + CO2 (R07774, EC 2.1.1.196). Catalysed by precorrin-6B C5,15-methyltransferase / cobalt-precorrin-6B C5,C15-methyltransferase: APA12_14510.
11. Cobalt-precorrin 7 => Cobalt-precorrin 8. Cobalt-precorrin 7 + S-Adenosyl-L-methionine <=> Cobalt-precorrin 8 + S-Adenosyl-L-homocysteine (R07775, EC 2.1.1.289). Catalysed by precorrin-6B C5,15-methyltransferase / cobalt-precorrin-6B C5,C15-methyltransferase: APA12_14510.
12. Cobalt-precorrin 8 <=> Cobyrinate (R05814, EC 5.4.99.60). Catalysed by precorrin-8X/cobalt-precorrin-8 methylmutase: cobH (APA12_14550).
13. Cobyrinate => Cob(II)yrinate a,c diamide. Cobyrinate + 2 L-Glutamine + 2 ATP + 2 H2O <=> Cob(II)yrinate a,c diamide + 2 L-Glutamate + 2 ADP + 2 Orthophosphate (R05815, EC 6.3.5.11). Catalysed by cobyrinic acid a,c-diamide synthase: cbiA (APA12_22510).

Cobalamin biosynthesis, aerobic, uroporphyrinogen III => precorrin 2 => cobyrinate a,c-diamide (module M00925, partly present)
1. Uroporphyrinogen III => Precorrin 2. Reaction R03194 (APA12_21940), as in step 1 of module M00924.
2. Precorrin 2 => Precorrin 3A. S-Adenosyl-L-methionine + Precorrin 2 <=> S-Adenosyl-L-homocysteine + Precorrin 3A + H+ (R03948, EC 2.1.1.130). Catalysed by precorrin-2/cobalt-factor-2 C20-methyltransferase: APA12_14540.
3. Precorrin 3A => Precorrin 3B. Precorrin 3A + Oxygen + NADH + H+ <=> Precorrin 3B + NAD+ + H2O (R05217, EC 1.14.13.83). Catalysed by precorrin-3B synthase: cobG (APA12_14560).
4. Precorrin 3B => Precorrin 4. S-Adenosyl-L-methionine + Precorrin 3B <=> S-Adenosyl-L-homocysteine + Precorrin 4 (R05180, EC 2.1.1.131). Catalysed by precorrin-3B C17-methyltransferase / cobalt-factor III methyltransferase: APA12_14530.
5. Precorrin 4 => Precorrin 5. S-Adenosyl-L-methionine + Precorrin 4 <=> S-Adenosyl-L-homocysteine + Precorrin 5 (R05181, EC 2.1.1.133). Catalysed by precorrin-4/cobalt-precorrin-4 C11-methyltransferase: APA12_14490.
6. Precorrin 5 => Precorrin 6X. Reaction R05219.
7. Precorrin 6X => Precorrin 6Y. Precorrin 6Y + NADP+ <=> Precorrin 6X + NADPH + H+ (R05150, EC 1.3.1.54). Catalysed by precorrin-6A/cobalt-precorrin-6A reductase: APA12_14520.
8. Precorrin 6Y => Precorrin 8X. 2 S-Adenosyl-L-methionine + Precorrin 6Y <=> 2 S-Adenosyl-L-homocysteine + Precorrin 8X + CO2 (R05149, EC 2.1.1.132). Catalysed by precorrin-6B C5,15-methyltransferase / cobalt-precorrin-6B C5,C15-methyltransferase: APA12_14510.
9. Precorrin 8X <=> Hydrogenobyrinate (R05177, EC 5.4.99.61). Catalysed by precorrin-8X/cobalt-precorrin-8 methylmutase: cobH.
10. Hydrogenobyrinate => Hydrogenobyrinate a,c diamide. Hydrogenobyrinate + 2 L-Glutamine + 2 ATP + 2 H2O <=> Hydrogenobyrinate a,c diamide + 2 Orthophosphate + 2 L-Glutamate + 2 ADP (R05224, EC 6.3.5.9). Catalysed by cobyrinic acid a,c-diamide synthase: cbiA.
11. Hydrogenobyrinate a,c diamide => Cob(II)yrinate a,c diamide. Hydrogenobyrinate a,c diamide + Cobalt ion + ATP + H2O <=> Cob(II)yrinate a,c diamide + Orthophosphate + ADP + H+ (R05227, EC 6.6.1.2). Catalysed by cobaltochelatase CobN: cobN (APA12_22520); cobaltochelatase CobS: cobS (APA12_11110); cobaltochelatase CobT: cobT (APA12_11100).

Heme biosynthesis, plants and bacteria, glutamate => heme (module M00121, partly present)
1. L-Glutamate => L-Glutamyl-tRNA(Glu). tRNA(Glu) + L-Glutamate + ATP <=> L-Glutamyl-tRNA(Glu) + Diphosphate + AMP (R05578, EC 6.1.1.17). Catalysed by glutamyl-tRNA synthetase: APA12_07620, APA12_19180.
2. L-Glutamyl-tRNA(Glu) => (S)-4-Amino-5-oxopentanoate. Reaction R04109.
3. (S)-4-Amino-5-oxopentanoate => 5-Aminolevulinate. Reaction R02272.
4. 5-Aminolevulinate => Porphobilinogen. 2 5-Aminolevulinate <=> Porphobilinogen + 2 H2O (R00036, EC 4.2.1.24). Catalysed by porphobilinogen synthase: APA12_19380.
5. Porphobilinogen => Hydroxymethylbilane. 4 Porphobilinogen + H2O <=> Hydroxymethylbilane + 4 Ammonia (R00084, EC 2.5.1.61). Catalysed by hydroxymethylbilane synthase: APA12_07970.
6. Hydroxymethylbilane => Uroporphyrinogen III. Hydroxymethylbilane <=> Uroporphyrinogen III + H2O (R03165, EC 4.2.1.75). Catalysed by uroporphyrinogen-III synthase: APA12_07980.
7. Uroporphyrinogen III => Coproporphyrinogen III. Uroporphyrinogen III <=> Coproporphyrinogen III + 4 CO2 (R03197, EC 4.1.1.37). Catalysed by uroporphyrinogen decarboxylase: APA12_26790.
8. Coproporphyrinogen III => Protoporphyrinogen IX. Coproporphyrinogen III + Oxygen <=> Protoporphyrinogen IX + 2 CO2 + 2 H2O (R03220, EC 1.3.3.3). Catalysed by coproporphyrinogen III oxidase: APA12_08060. Alternatively: Coproporphyrinogen III + 2 S-Adenosyl-L-methionine <=> Protoporphyrinogen IX + 2 CO2 + 2 L-Methionine + 2 5'-Deoxyadenosine (R06895, EC 1.3.98.3). Catalysed by oxygen-independent coproporphyrinogen III oxidase: APA12_25630.
9. Protoporphyrinogen IX => Protoporphyrin. Protoporphyrinogen IX + 3 Acceptor <=> Protoporphyrin + 3 Reduced acceptor (R12605, EC 1.3.99.-). Catalysed by protoporphyrinogen IX oxidase: APA12_26770.
10. Protoporphyrin => Heme. Protoporphyrin + Fe2+ <=> Heme + 2 H+ (R00310, EC 4.98.1.1). Catalysed by protoporphyrin/coproporphyrin ferrochelatase: APA12_25420.
